AGORA2 Salmonella enterica subsp enterica serovar Typhi str ST0208: Reactions with no subsystem
Organism: Salmonella enterica subsp enterica serovar Typhi str ST0208
34 reactions and 18 genes.

1. ATP synthase (four protons for one ATP), periplasmatic (ATPS4pp)
   ADP [cytosol] + 4 H+ [periplasm] + phosphate [cytosol] → ATP [cytosol] + H2O [cytosol] + 3 H+ [cytosol]

2. cytochrome oxidase bd (ubiquinol-8: 2 protons), periplasmatic (CYTBDpp)
   2 H+ [cytosol] + 0.5 O2 [cytosol] + Ubiquinol-8 [cytosol] → H2O [cytosol] + 2 H+ [periplasm] + Ubiquinone-8 [cytosol]

3. formate dehydrogenase (quinone-8: 2 protons), periplasmatic (FDH2pp)
   Formate [cytosol] + 3 H+ [cytosol] + Ubiquinone-8 [cytosol] → CO2 [cytosol] + 2 H+ [periplasm] + Ubiquinol-8 [cytosol]

4. Fe2 NAD oxidoreductase (FE2DH)
   2 Fe2+ + H+ + NAD+ ⇌ 2 Fe3+ + NADH  (cytosol)
   Genes: Y3W_RS0106910

5. bio1
   0.0079397 10-Formyltetrahydrofolate + 0.0079397 2-Demethylmenaquinone 8 + 0.0079397 5-Methyltetrahydrofolate + 0.0079397 acyl carrier protein + 0.0018061 Peptidoglycan polymer (n subunits) + 0.0079397 Adenosylcobalamin + 0.26756 L-alanine + 0.0079397 S-Adenosyl-L-methionine + 0.1934 L-arginine + 0.14833 L-asparagine + 0.14833 L-aspartate + 41.2914 ATP + 0.0079397 calcium(2+) + 0.0079397 Chloride + 0.0085871 cardiolipin (tetraoctadecanoyl, n-C18:0) + 0.0085871 cardiolipin (14-methyl-hexadecanoyl, anteiso-C17) + 0.0085871 cardiolipin (15-methyl-hexadecanoyl, iso-C17) + 0.0079397 CoA + 0.0079397 Co2+ + 0.025039 core oligosaccharide lipid A + 0.026124 CTP + 0.0079397 Cu2+ + 0.056954 L-cysteine + 0.012899 dATP + 0.013974 dCTP + 0.013974 dGTP + DNA replication + 0.02504 dTDP-L-rhamnose + 0.012899 dTTP + 0.0079397 FAD + 0.0079397 Fe2+ + 0.0079397 Fe3+ + 0.261 L-glutamine + 0.261 L-glutamate + 0.40933 Glycine + 0.0079397 Reduced glutathione + 0.042403 GTP + 41.257 H+ + 0.081948 L-histidine + 0.27043 L-isoleucine + 0.0079397 potassium + 0.02504 KDO(2)-lipid IV(A) with laurate + 0.34746 L-leucine + 0.3237 L-lysine + 0.1135 L-methionine + 0.0079397 magnesium + 0.0079397 Mn2+ + 0.0079397 Menaquinone 8 + 0.0079397 NAD+ + 0.0079397 NADP+ + 0.0085871 phosphatidylethanolamine (dioctadecanoyl, n-C18:0) + 0.0085871 Phosphatidylethanolamine (14-methyl-hexadecanoyl, anteiso-C17) + 0.0085871 Phosphatidylethanolamine (15-methyl-hexadecanoyl, iso-C17) + 0.0085871 Phosphatidylglycerol (dioctadecanoyl, n-C18:0) + 0.0085871 Phosphatidylglycerol (14-methyl-hexadecanoyl, anteiso-C17) + 0.0085871 Phosphatidylglycerol (15-methyl-hexadecanoyl, iso-C17) + 0.17619 L-phenylalanine + 0.0079397 Protoheme + 0.16103 L-proline + Protein biosynthesis + 0.0079397 Putrescine + 0.0079397 Pyridoxal 5-phosphate + 0.0079397 Ubiquinone-8 + 0.0079397 Riboflavin + RNA transcription + 0.21675 L-serine + 0.0079397 Siroheme + 0.0079397 sulfate + 0.0079397 Spermidine + 0.0079397 5,6,7,8-Tetrahydrofolate + 0.0079397 Thiamine diphosphate + 0.18684 L-threonine + 0.054496 L-tryptophan + 0.11104 L-tyrosine + 0.0018061 Undecaprenyl diphosphate + 0.028225 UTP + 0.30772 L-valine + 0.0079397 Zinc → 0.0072242 Peptidoglycan polymer (n-1 subunits) + 41.257 ADP + 0.0079397 apoprotein + Produced biomass + 0.0079397 Cobinamide + 0.0079397 5,6-Dimethylbenzimidazole + 45.354 H2O + 41.2491 phosphate + 0.18489 Diphosphate  (cytosol)

6. flavin reductase (NAD) (FLVRx), EC 1.5.1.36, 1.5.1.41
   H+ + NADH + Riboflavin → NAD+ + Reduced riboflavin  (cytosol)
   Genes: Y3W_RS0118340

7. frdo (FRDO), EC 1.18.1.2
   Reduced ferredoxin + NADP+ → Oxidized ferredoxin + H+ + NADPH  (cytosol)
   Genes: WP_000796307.1 or Y3W_RS0102010

8. hydrogenase (ubiquinone-8: 2 protons), periplasmatic (HYD1pp)
   Hydrogen [cytosol] + 2 H+ [cytosol] + Ubiquinone-8 [cytosol] → 2 H+ [periplasm] + Ubiquinol-8 [cytosol]

9. NADH dehydrogenase (ubiquinone-8 ) (NADH5), EC 1.6.5.3
   H+ + NADH + Ubiquinone-8 → NAD+ + Ubiquinol-8  (cytosol)
   Genes: WP_000211053.1 or Y3W_RS0113575

10. NADH dehydrogenase (ubiquinone-8 & 3.5 protons), periplasmatic (NADH6pp)
   4.5 H+ [cytosol] + NADH [cytosol] + Ubiquinone-8 [cytosol] → 3.5 H+ [periplasm] + NAD+ [cytosol] + Ubiquinol-8 [cytosol]

11. Nitrate reductase (Ubiquinol-8), periplasmatic (NO3R1pp)
   2 H+ [cytosol] + Nitrate [cytosol] + Ubiquinol-8 [cytosol] → H2O [cytosol] + 2 H+ [periplasm] + Nitrite [cytosol] + Ubiquinone-8 [cytosol]

12. nitrite Reductase (NADH) (NTRIR2x), EC 1.7.1.15
   5 H+ + 3 NADH + Nitrite → 2 H2O + 3 NAD+ + Ammonium  (cytosol)
   Genes: 1176487.3.4492_50.peg

13. Nitrite reductase (NADP) (NTRIR2y), EC 1.7.1.4
   5 H+ + 3 NADPH + Nitrite → 2 H2O + 3 NADP+ + Ammonium  (cytosol)
   Genes: 1176487.3.4492_50.peg

14. Cytochrome c nitrite reductase (NTRIR5), EC 1.7.2.2
   6 Ferricytochrome c + 2 H2O + Ammonium ⇌ 6 Ferrocytochrome C + 8 H+ + Nitrite  (cytosol)
   Genes: Y3W_RS0109690

15. Respiratory nitrate reductase, periplasmic (Ubiquinol), periplasmatic (NO3rPuqpp)
   Nitrate [periplasm] + Ubiquinol-8 [cytosol] → H2O [periplasm] + Nitrite [periplasm] + Ubiquinone-8 [cytosol]

16. Ammonia-forming cytochrome c nitrite reductase, periplasmic (Menaquinol), periplasmatic (NO2rPmqpp)
   2 H+ [periplasm] + 3 Menaquinol 8 [cytosol] + Nitrite [periplasm] → 2 H2O [periplasm] + 3 Menaquinone 8 [cytosol] + Ammonium [periplasm]

17. Hydrogenase (menaquinone8: 2 protons), periplasmatic (HYD2pp)
   Hydrogen [cytosol] + 2 H+ [cytosol] + Menaquinone 8 [cytosol] → 2 H+ [periplasm] + Menaquinol 8 [cytosol]

18. Cytochrome oxidase, proton pump (Menaquinol), periplasmatic (CYOmqpp)
   4 H+ [cytosol] + Menaquinol 8 [cytosol] + 0.5 O2 [cytosol] → H2O [cytosol] + 4 H+ [periplasm] + Menaquinone 8 [cytosol]

19. NADH dehydrogenase (menaquinone-8 & 0 protons) (NADH10), EC 1.6.5.3
   H+ + Menaquinone 8 + NADH → Menaquinol 8 + NAD+  (cytosol)
   Genes: Y3W_RS0113575 or WP_000211053.1

20. cytochrome oxidase bd (menaquinol-8: 2 protons), periplasmatic (CYTBD2pp)
   2 H+ [cytosol] + Menaquinol 8 [cytosol] + 0.5 O2 [cytosol] → H2O [cytosol] + 2 H+ [periplasm] + Menaquinone 8 [cytosol]

21. Dimethyl sulfoxide reductase (Menaquinol 8) (DMSOR1), EC 1.8.5.3
   Dimethyl sulfoxide + Menaquinol 8 → Dimethyl sulfide + H2O + Menaquinone 8  (cytosol)
   Genes: (Y3W_RS0121515 or Y3W_RS0106190 or Y3W_RS0109860) and Y3W_RS0121525 and Y3W_RS0106185

22. Dimethyl sulfoxide reductase (Menaquinol), periplasmatic (DMSORmqpp)
   Dimethyl sulfoxide [periplasm] + Menaquinol 8 [cytosol] → Dimethyl sulfide [periplasm] + H2O [periplasm] + Menaquinone 8 [cytosol]

23. Nitrate reductase (Menaquinol-8), periplasmatic (NO3R2pp)
   2 H+ [cytosol] + Menaquinol 8 [cytosol] + Nitrate [cytosol] → H2O [cytosol] + 2 H+ [periplasm] + Menaquinone 8 [cytosol] + Nitrite [cytosol]

24. Respiratory nitrate reductase, periplasmic (Menaquinol), periplasmatic (NO3rPmqpp)
   Menaquinol 8 [cytosol] + Nitrate [periplasm] → H2O [periplasm] + Menaquinone 8 [cytosol] + Nitrite [periplasm]

25. Ammonia-forming cytochrome c nitrite reductase, periplasmic (Ubiquinol), periplasmatic (NO2rPuqpp)
   2 H+ [periplasm] + Nitrite [periplasm] + 3 Ubiquinol-8 [cytosol] → 2 H2O [periplasm] + Ammonium [periplasm] + 3 Ubiquinone-8 [cytosol]

26. Trimethylamine N-oxide reductase (menaquinol 8) (TMAOR1), EC 1.6.6.9
   H+ + Menaquinol 8 + Trimethylamine N-oxide → H2O + Menaquinone 8 + trimethylamine  (cytosol)
   Genes: Y3W_RS0121525 and Y3W_RS0106185 and (Y3W_RS0109860 or Y3W_RS0121515 or Y3W_RS0106190)

27. Trimethylamine N-oxide reductase menaquinol 8 (extracellular) irreversible, periplasmatic (TMAOR1epp)
   H+ [periplasm] + Menaquinol 8 [cytosol] + Trimethylamine N-oxide [periplasm] → H2O [periplasm] + Menaquinone 8 [cytosol] + trimethylamine [periplasm]

28. Trimethylamine N-oxide reductase demethylmenaquinol 8 (extracellular), periplasmatic (TMAOR2epp)
   2-Demethylmenaquinol 8 [cytosol] + H+ [periplasm] + Trimethylamine N-oxide [periplasm] ⇌ 2-Demethylmenaquinone 8 [cytosol] + H2O [periplasm] + trimethylamine [periplasm]

29. Hydrogenase (Demethylmenaquinone-8: 2 protons) (HYD3), EC 1.12.99.6
   2-Demethylmenaquinone 8 + Hydrogen → 2-Demethylmenaquinol 8  (cytosol)
   Genes: (Y3W_RS0120860 or Y3W_RS0102710) and (Y3W_RS0105355 or Y3W_RS0102695)

30. Dimethyl sulfoxide reductase (Demethylmenaquinol 8) (DMSOR2), EC 1.8.5.3
   2-Demethylmenaquinol 8 + Dimethyl sulfoxide → 2-Demethylmenaquinone 8 + Dimethyl sulfide + H2O  (cytosol)
   Genes: (Y3W_RS0121515 or Y3W_RS0106190 or Y3W_RS0109860) and Y3W_RS0121525 and Y3W_RS0106185

31. NADH dehydrogenase (demethylmenaquinone-8 & 0 protons) (NADH9), EC 1.6.5.3
   2-Demethylmenaquinone 8 + H+ + NADH → 2-Demethylmenaquinol 8 + NAD+  (cytosol)
   Genes: Y3W_RS0113575 or WP_000211053.1

32. Dimethyl sulfoxide reductase (2-demethylmenaquinone), periplasmatic (DMSORdmqpp)
   2-Demethylmenaquinol 8 [cytosol] + Dimethyl sulfoxide [periplasm] → 2-Demethylmenaquinone 8 [cytosol] + Dimethyl sulfide [periplasm] + H2O [periplasm]

33. Trimethylamine N-oxide reductase (demethylmenaquinol 8) (TMAOR2), EC 1.6.6.9
   2-Demethylmenaquinol 8 + H+ + Trimethylamine N-oxide → 2-Demethylmenaquinone 8 + H2O + trimethylamine  (cytosol)
   Genes: Y3W_RS0106185 and Y3W_RS0121525 and (Y3W_RS0109860 or Y3W_RS0121515 or Y3W_RS0106190)

34. sn-glycerol 3-phosphate:quinone oxidoreductase (SNG3PQOR)
   Glycerol 3-phosphate + Chinone ⇌ Dihydroxyacetone phosphate + Hydroquinone  (cytosol)
   Genes: WP_000448178.1

Genes: Y3W_RS0121515, Y3W_RS0106190, Y3W_RS0109860, Y3W_RS0121525, Y3W_RS0106185, Y3W_RS0106910, Y3W_RS0118340, WP_000796307.1, Y3W_RS0102010, Y3W_RS0120860, Y3W_RS0102710, Y3W_RS0105355, Y3W_RS0102695, Y3W_RS0113575, WP_000211053.1, 1176487.3.4492_50.peg, Y3W_RS0109690, WP_000448178.1